Phospholipid Biosynthesis CL(10:0/15:1(9Z)/18:1(9Z)/25:0) (PW756702)

Organism: Escherichia coli
Category: Metabolic

Description
Phospholipids are membrane components in E. coli. The major phospholipids of E. coli are phosphatidylethanolamine, phosphatidylglycerol and cardiolipin. All phospholipids contain sn-glycerol-3-phosphate esterified with fatty acids at the sn-1 and sn-2 positions. The reaction starts from a glycerone phosphate (dihydroxyacetone phosphate) produced in glycolysis. The glycerone phosphate is transformed to a sn-glycerol 3-phosphate (glycerol 3 phosphate) by NADPH driven glycerol-3-phosphate dehydrogenase. Sn-glycerol 3-phosphate is transformed to a 1-acyl-sn-glycerol 3-phosphate(1-oleyl-2-lyso-phosphatidate , 1-palmitoylglycerol 3-phosphate , 1-stearoyl-sn-glycerol 3-phosphate). This can be achieve by a sn-glycerol-3-phosphate 1-0-acyltransferase that interacts either with a long-chain acyl-CoA or with an acyl-[acp]. The 1-acyl-sn-glycerol 3-phosphate is transformed into a 1,2-diacyl-sn-glycerol 3-phosphate through a 1-acylglycerol-3-phosphate O-acyltransferase. This compound is then converted into a CPD-diacylglycerol through a CTP (phosphatidate cytididyltransferase. CPD-diacylglycerol can be transformed either to a L-1-phosphatidylserine or a L-1-phosphatidylglycerol-phosphate through a phosphatidylserine synthase or a phosphatidylglycerophosphate synthase respectively. The L-1-phosphatidylserine transforms into L-1-phosphatidylethanolamine through a phosphatidylserine decarboxylase, o the other hand L-1-phosphatidylglycerol-phosphate gets transformed into a L-1-phosphatidyl-glycerol through a phosphatidylglycerophosphatase. These 2 products combines produce a cardiolipin and a ethanolamine. The L-1 phosphatidyl-glycerol can also interact with cardiolipin synthase resulting in a glycerol and a cardiolipin.

References
PMID 26443744